AGORA2 Escherichia coli KTE222: Benzoate degradation
Organism: Escherichia coli KTE222
3 reactions and 2 genes.

- CoA + 3-Oxoadipyl-CoA -> Acetyl-CoA + Succinyl-CoA in the cytosol. 3-oxoadipyl-CoA thiolase (EC 2.3.1.174), no gene assigned.
- cis-1,2-dihydroxycyclohexa-3,5-diene-1-carboxylate + NAD+ -> Catechol + CO2 + H+ + NADH in the cytosol. 1,2-dihydrodihydroxybenzoate dehydrogenase (EC 1.3.1.25), encoded by WP_000347664.1.
- Benzoylformate + H+ <-> Benzaldehyde + CO2 in the cytosol. benzoylformate carboxy-lyase, encoded by A17I_RS04310.

Genes: WP_000347664.1, A17I_RS04310